Arginine and proline metabolism in Bacteroides stercorirosoris
Subsystem of 871324.0 (lanl/friendlyNets), a genome-scale metabolic model of Bacteroides stercorirosoris. It holds 14 reactions and 11 genes.
The model file names no subsystems; reactions are grouped by the subsystem or pathway that their identifiers have in BiGG, VMH, KEGG or MetaCyc, so a group may be only a fragment of its pathway.

1. ATP:L-glutamate 5-phosphotransferase, EC 2.7.2.11
   L-Glutamate + ATP → L-Glutamyl 5-phosphate + ADP  (cytosol)
   Genes: WP_025834734.1

2. L-glutamate-5-semialdehyde:NADP+ 5-oxidoreductase (phosphorylating), EC 1.2.1.41
   NADPH + H+ + L-Glutamyl 5-phosphate → L-Glutamate5-semialdehyde + NADP + Phosphate  (cytosol)
   Genes: WP_117986501.1

3. L-glutamate 5-semialdehyde dehydratase (spontaneous)
   L-Glutamate5-semialdehyde → 1-Pyrroline-5-carboxylate + H2O + H+  (cytosol)

4. L-Proline:NADP+ 5-oxidoreductase, EC 1.5.1.2
   NADPH + 2 H+ + 1-Pyrroline-5-carboxylate → NADP + L-Proline  (cytosol)

5. L-Ornithine:2-oxo-acid aminotransferase, EC 2.6.1.13
   L-Glutamate + L-Glutamate5-semialdehyde → 2-Oxoglutarate + Ornithine  (cytosol)

6. N2-Acetyl-L-ornithine amidohydrolase, EC 3.5.1.14, 3.5.1.16
   N-Acetylornithine + H2O ⇌ Acetate + Ornithine  (cytosol)
   Genes: WP_117986569.1

7. N-acetyl-L-citrulline amidohydrolase, EC 3.5.1.16
   N-Acetyl-L-citrulline + H2O ⇌ Acetate + Citrulline  (cytosol)
   Genes: WP_117986569.1

8. Acetyl-CoA:L-glutamate N-acetyltransferase, EC 2.3.1.1
   Acetyl-CoA + L-Glutamate → N-Acetyl-L-glutamate + CoA + H+  (cytosol)
   Genes: WP_117986851.1 or WP_117987582.1

9. L-arginine carboxy-lyase (agmatine-forming), EC 4.1.1.19
   L-Arginine + H+ → Agmatine + CO2  (cytosol)
   Genes: WP_117988706.1

10. Agmatine iminohydrolase, EC 3.5.3.12
   H2O + Agmatine → NH3 + N-Carbamoylputrescine  (cytosol)
   Genes: WP_117988259.1

11. N-Carbamoylputrescine amidohydrolase, EC 3.5.1.53
   N-Carbamoylputrescine + H2O + 2 H+ → CO2 + NH3 + Putrescine  (cytosol)
   Genes: WP_025833884.1

12. carboxyspermidine:NADP+ oxidoreductase, EC 1.5.1.-, 1.5.1.43
   NADPH + H+ + Putrescine + L-Aspartate4-semialdehyde ⇌ H2O + NADP + (2S)-2-amino-5-[(3-aminopropyl)amino]pentanoate  (cytosol)
   Genes: WP_025831920.1

13. carboxyspermidine carboxy-lyase (spermidine-forming), EC 4.1.1.-, 4.1.1.96
   (2S)-2-amino-5-[(3-aminopropyl)amino]pentanoate + H+ → CO2 + Spermidine  (cytosol)
   Genes: WP_117987604.1

14. N-acetyl-L-glutamate-5-semialdehyde:NADP+ 5-oxidoreductase (phosphrylating), EC 1.2.1.38
   n-acetylglutamyl-phosphate + NADPH + H+ → 2-Acetamido-5-oxopentanoate + NADP + Phosphate  (cytosol)
   Genes: WP_025832195.1